One subsystem of Path2Models BMID000000141338, a genome-scale metabolic model of Croceibacter atlanticus (strain ATCC BAA-628 / HTCC2559 / KCTC 12090): 1 reaction and 2 genes.
The model assigns no subsystems; reactions are grouped by the KEGG pathway of their KEGG reaction, so a group may be only a fragment of its pathway. Arrows are two-way because the pipeline did not curate directions.

- chorismate(2-) ⇌ isochorismate(2-) in the intracellular. chorismate hydroxymutase (EC 5.4.4.2, 5.4.99.6), encoded by CA2559_RS09815 or MetaCyc_GHTE_1996_MONOMER.

Genes: CA2559_RS09815, MetaCyc_GHTE_1996_MONOMER

Subsystem: Biosynthesis of siderophore group nonribosomal peptides